pyrimidine deoxyribonucleotides dephosphorylation in an organism or community that the file does not name
Subsystem of GCA_000010425.1 (dienerlab/2026_strain_course), a genome-scale metabolic model of an organism or community that the file does not name. It holds 17 reactions and 2 genes.

- H2O + NAD → 2 H+ + AMP + Nicotinamide ribonucleotide in the cytosol. NAD+ phosphohydrolase (EC 3.6.1.23, 3.6.1.9), encoded by AP009256_1_1045 or AP009256_1_1469.
- H2O + FAD → 2 H+ + AMP + FMN in the cytosol. FAD nucleotidohydrolase (EC 3.6.1.23, 3.6.1.9), encoded by AP009256_1_1045 or AP009256_1_1469.
- H2O + UDP-glucose → 2 H+ + UMP + Glucose-1-phosphate in the cytosol. UDP-glucose glucophosphohydrolase (EC 3.6.1.23, 3.6.1.9), encoded by AP009256_1_1045 or AP009256_1_1469.
- H2O + GTP → PPi + 2 H+ + GMP in the cytosol. GTP diphosphohydrolase (diphosphate-forming) (EC 3.6.1.23, 3.6.1.9), encoded by AP009256_1_1045 or AP009256_1_1469.
- H2O + 3-phosphoadenylylsulfate → 2 H+ + Adenosine 3-5-bisphosphate + Sulfate in the cytosol. 3'-phosphoadenylyl-sulfate sulfohydrolase (EC 3.6.1.23, 3.6.1.9), encoded by AP009256_1_1045 or AP009256_1_1469.
- H2O + UTP → PPi + 2 H+ + UMP in the cytosol. Uridine triphosphate pyrophosphohydrolase (EC 3.6.1.23, 3.6.1.9), encoded by AP009256_1_1045 or AP009256_1_1469.
- H2O + ITP → PPi + 2 H+ + IMP in the cytosol. Inosine 5'-triphosphate pyrophosphohydrolase (EC 3.6.1.23, 3.6.1.9), encoded by AP009256_1_1045 or AP009256_1_1469.
- H2O + dCDP → Phosphate + 2 H+ + dCMP in the cytosol. dCDP nucleotidohydrolase (EC 3.6.1.9, 3.6.1.12, 3.6.1.65), encoded by AP009256_1_1469.
- H2O + dCTP → PPi + 2 H+ + dCMP in the cytosol. dCTP nucleotidohydrolase (EC 3.6.1.9, 3.6.1.12, 3.6.1.65), encoded by AP009256_1_1469.
- H2O + dGTP → PPi + 2 H+ + dGMP in the cytosol. 2'-Deoxyguanosine 5'-triphosphate diphosphohydrolase (EC 3.6.1.23, 3.6.1.9), encoded by AP009256_1_1045 or AP009256_1_1469.
- H2O + dUTP → PPi + 2 H+ + dUMP in the cytosol. dUTP nucleotidohydrolase (EC 3.6.1.23, 3.6.1.9), encoded by AP009256_1_1045 or AP009256_1_1469.
- H2O + XTP → PPi + 2 H+ + XMP in the cytosol. XTP pyrophosphohydrolase (EC 3.6.1.23, 3.6.1.9), encoded by AP009256_1_1045 or AP009256_1_1469.
- H2O + Deamido-NAD → 2 H+ + AMP + Nicotinate ribonucleotide in the cytosol. Deamino-NAD+ nucleotidohydrolase (EC 3.6.1.23, 3.6.1.9), encoded by AP009256_1_1045 or AP009256_1_1469.
- H2O + Dephospho-CoA → 2 H+ + AMP + Phosphopantetheine in the cytosol. Dephospho-CoA nucleotidohydrolase (EC 3.6.1.23, 3.6.1.9), encoded by AP009256_1_1045 or AP009256_1_1469.
- H2O + dITP → PPi + 2 H+ + dIMP in the cytosol. 2'-Deoxyinosine-5'-triphosphate pyrophosphohydrolase (EC 3.6.1.23, 3.6.1.9), encoded by AP009256_1_1045 or AP009256_1_1469.
- H2O + Dinucleotide → 2 Mononucleotide in the cytosol. Dinucleotide nucleotidohydrolase (EC 3.6.1.23, 3.6.1.9), encoded by AP009256_1_1045 or AP009256_1_1469.
- H2O + 6-Thioinosine-5'-triphosphate → PPi + H+ + 6-Thioinosine 5'-monophosphate in the cytosol. inosine triphosphate pyrophosphatase (EC 3.6.1.23, 3.6.1.9), encoded by AP009256_1_1045 or AP009256_1_1469.

Genes: AP009256_1_1045, AP009256_1_1469